GCA_003269275.1 (dienerlab/2026_strain_course): gondoate biosynthesis (anaerobic)
Organism: an organism or community that the file does not name
67 reactions and 6 genes.

reaction | equation | compartment | EC | gene rule | PMID
rxn05322_c0: Butyryl-[acyl-carrier protein]:malonyl-CoA C-acyltransferase(decarboxylating, oxoacyl- and enoyl-reducing) | H+ + NADH + But-2-enoyl-[acyl-carrier protein] → NAD + Butyryl-ACP | cytosol | 2.3.1.85, 2.3.1.86 | QLTS01000001_1_387 or QLTS01000002_1_140 or QLTS01000007_1_52 | -
rxn05346_c0: butyryl-[acyl-carrier protein]:malonyl-[acyl-carrier-protein] C-acyltransferase (decarboxylating) | H+ + Butyryl-ACP + Malonyl-acyl-carrierprotein- → CO2 + 3-Oxohexanoyl-[acp] + ACP | cytosol | 2.3.1.179, 2.3.1.41 | QLTS01000001_1_467 or QLTS01000001_1_472 or QLTS01000002_1_140 or QLTS01000007_1_52 | -
rxn05337_c0: (3R)-3-Hydroxyhexanoyl-[acyl-carrier-protein]:NADP+ oxidoreductase | NADP + D-3-Hydroxyhexanoyl-[acp] ⇌ H+ + NADPH + 3-Oxohexanoyl-[acp] | cytosol | 2.3.1.85, 2.3.1.86 | QLTS01000001_1_470 or QLTS01000002_1_140 or QLTS01000007_1_52 | -
rxn05324_c0: Dodecanoyl-[acyl-carrier protein]:malonyl-CoA C-acyltransferase(decarboxylating, oxoacyl- and enoyl-reducing) | H+ + NADH + (2E)-Dodecenoyl-[acp] → NAD + Dodecanoyl-ACP | cytosol | 2.3.1.85, 2.3.1.86 | QLTS01000001_1_387 or QLTS01000002_1_140 or QLTS01000007_1_52 | -
rxn05345_c0: dodecanoyl-[acyl-carrier-protein]:malonyl-[acyl-carrier-protein] C-acyltransferase (decarboxylating) | H+ + Dodecanoyl-ACP + Malonyl-acyl-carrierprotein- → CO2 + 3-oxotetradecanoyl-acp + ACP | cytosol | 2.3.1.179, 2.3.1.41 | QLTS01000001_1_467 or QLTS01000001_1_472 or QLTS01000002_1_140 or QLTS01000007_1_52 | -
rxn05342_c0: (3R)-3-Hydroxytetradecanoyl-[acyl-carrier-protein]:NADP+ oxidoreductase | NADP + HMA ⇌ H+ + NADPH + 3-oxotetradecanoyl-acp | cytosol | 2.3.1.85, 2.3.1.86 | QLTS01000001_1_470 or QLTS01000002_1_140 or QLTS01000007_1_52 | -
rxn05330_c0: (3R)-3-Hydroxybutanoyl-[acyl-carrier-protein] hydro-lyase | D-3-Hydroxyhexanoyl-[acp] ⇌ H2O + (2E)-Hexenoyl-[acp] | cytosol | 2.3.1.85, 2.3.1.86 | QLTS01000002_1_140 or QLTS01000007_1_52 | -
rxn05326_c0: Hexanoyl-[acyl-carrier protein]:malonyl-CoA C-acyltransferase(decarboxylating, oxoacyl- and enoyl-reducing) | H+ + NADH + (2E)-Hexenoyl-[acp] → NAD + Hexanoyl-ACP | cytosol | 2.3.1.85, 2.3.1.86 | QLTS01000001_1_387 or QLTS01000002_1_140 or QLTS01000007_1_52 | -
rxn05350_c0: hexanoyl-[acyl-carrier protein]:malonyl-[acyl-carrier-protein] C-acyltransferase (decarboxylating) | H+ + Hexanoyl-ACP + Malonyl-acyl-carrierprotein- → CO2 + 3-oxooctanoyl-acp + ACP | cytosol | 2.3.1.179, 2.3.1.41 | QLTS01000001_1_467 or QLTS01000001_1_472 or QLTS01000002_1_140 or QLTS01000007_1_52 | -
rxn05341_c0: (3R)-3-Hydroxyoctanoyl-[acyl-carrier-protein]:NADP+ oxidoreductase | NADP + (R)-3-Hydroxyoctanoyl-[acyl-carrier protein] ⇌ H+ + NADPH + 3-oxooctanoyl-acp | cytosol | 2.3.1.85, 2.3.1.86 | QLTS01000001_1_470 or QLTS01000002_1_140 or QLTS01000007_1_52 | -
rxn05332_c0: (3R)-3-Hydroxypalmitoyl-[acyl-carrier-protein] hydro-lyase | R-3-hydroxypalmitoyl-acyl-carrierprotein- ⇌ H2O + (2E)-Hexadecenoyl-[acp] | cytosol | 2.3.1.85, 2.3.1.86 | QLTS01000002_1_140 or QLTS01000007_1_52 | -
rxn05328_c0: Hexadecanoyl-[acyl-carrier protein]:malonyl-CoA C-acyltransferase(decarboxylating, oxoacyl- and enoyl-reducing) | H+ + NADH + (2E)-Hexadecenoyl-[acp] → NAD + hexadecanoyl-acp | cytosol | 2.3.1.85, 2.3.1.86 | QLTS01000001_1_387 or QLTS01000002_1_140 or QLTS01000007_1_52 | -
rxn08392_c0: trans hexadecenoyl-[acp] reductase | H+ + NADH + (2E)-Hexadecenoyl-[acp] → NAD + Palmitoyl-ACP | cytosol | 1.3.1.9 | QLTS01000001_1_387 | -
rxn08001_c0: 3-oxoacyl-[acyl-carrier-protein] synthase (n-C18:0) | H+ + Malonyl-acyl-carrierprotein- + Palmitoyl-ACP → CO2 + ACP + 3-Oxooctadecanoyl-[acyl-carrier protein] | cytosol | 2.3.1.179, 2.3.1.41 | QLTS01000001_1_467 | -
rxn07992_c0: 3-oxoacyl-[acyl-carrier-protein] reductase (n-C18:0) | H+ + NADPH + 3-Oxooctadecanoyl-[acyl-carrier protein] ⇌ NADP + R-3-Hydroxyoctadecanoyl-acyl-carrierprotein- | cytosol | 1.1.1.100 | QLTS01000001_1_470 | -
rxn05334_c0: (3R)-3-Hydroxybutanoyl-[acyl-carrier-protein] hydro-lyase | (R)-3-Hydroxyoctanoyl-[acyl-carrier protein] → H2O + (2E)-Octenoyl-[acp] | cytosol | 2.3.1.85, 2.3.1.86 | QLTS01000002_1_140 or QLTS01000007_1_52 | -
rxn05325_c0: Octanoyl-[acyl-carrier protein]:malonyl-CoA C-acyltransferase(decarboxylating, oxoacyl- and enoyl-reducing) | H+ + NADH + (2E)-Octenoyl-[acp] → NAD + Octanoyl-ACP | cytosol | 2.3.1.85, 2.3.1.86 | QLTS01000001_1_387 or QLTS01000002_1_140 or QLTS01000007_1_52 | -
rxn05343_c0: Octanoyl-[acyl-carrier protein]:malonyl-[acyl-carrier-protein] C-acyltransferase (decarboxylating) | H+ + Octanoyl-ACP + Malonyl-acyl-carrierprotein- → CO2 + 3-oxodecanoyl-acp + ACP | cytosol | 2.3.1.179, 2.3.1.41 | QLTS01000001_1_467 or QLTS01000001_1_472 or QLTS01000002_1_140 or QLTS01000007_1_52 | -
rxn05338_c0: (3R)-3-Hydroxydecanoyl-[acyl-carrier-protein]:NADP+ oxidoreductase | H+ + NADPH + 3-oxodecanoyl-acp → NADP + (R)-3-Hydroxydecanoyl-[acyl-carrier protein] | cytosol | 2.3.1.85, 2.3.1.86 | QLTS01000001_1_470 or QLTS01000002_1_140 or QLTS01000007_1_52 | -
rxn05333_c0: (3R)-3-Hydroxybutanoyl-[acyl-carrier-protein] hydro-lyase | (R)-3-Hydroxydecanoyl-[acyl-carrier protein] ⇌ H2O + (2E)-Decenoyl-[acp] | cytosol | 2.3.1.85, 2.3.1.86 | QLTS01000002_1_140 or QLTS01000007_1_52 | -
rxn05327_c0: Decanoyl-[acyl-carrier protein]:malonyl-CoA C-acyltransferase(decarboxylating, oxoacyl- and enoyl-reducing) | H+ + NADH + (2E)-Decenoyl-[acp] → NAD + Decanoyl-ACP | cytosol | 2.3.1.85, 2.3.1.86 | QLTS01000001_1_387 or QLTS01000002_1_140 or QLTS01000007_1_52 | -
rxn05348_c0: Decanoyl-[acyl-carrier protein]:malonyl-[acyl-carrier-protein] C-acyltransferase (decarboxylating) | H+ + Decanoyl-ACP + Malonyl-acyl-carrierprotein- → CO2 + 3-oxododecanoyl-acp + ACP | cytosol | 2.3.1.179, 2.3.1.41 | QLTS01000001_1_467 or QLTS01000001_1_472 or QLTS01000002_1_140 or QLTS01000007_1_52 | -
rxn05340_c0: (3R)-3-Hydroxydodecanoyl-[acyl-carrier-protein]:NADP+ oxidoreductase | NADP + D-3-Hydroxydodecanoyl-[acp] ⇌ H+ + NADPH + 3-oxododecanoyl-acp | cytosol | 2.3.1.85, 2.3.1.86 | QLTS01000001_1_470 or QLTS01000002_1_140 or QLTS01000007_1_52 | -
rxn05335_c0: (3R)-3-Hydroxypalmitoyl-[acyl-carrier-protein] hydro-lyase | HMA ⇌ H2O + (2E)-Tetradecenoyl-[acp] | cytosol | 2.3.1.85, 2.3.1.86 | QLTS01000002_1_140 or QLTS01000007_1_52 | -
rxn05323_c0: Tetradecanoyl-[acyl-carrier protein]:malonyl-CoA C-acyltransferase(decarboxylating, oxoacyl- and enoyl-reducing) | H+ + NADH + (2E)-Tetradecenoyl-[acp] → NAD + Myristoyl-ACP | cytosol | 2.3.1.85, 2.3.1.86 | QLTS01000001_1_387 or QLTS01000002_1_140 or QLTS01000007_1_52 | -
rxn05344_c0: Tetradecanoyl-[acyl-carrier protein]:malonyl-[acyl-carrier-protein] C-acyltransferase (decarboxylating) | H+ + Myristoyl-ACP + Malonyl-acyl-carrierprotein- → CO2 + 3-oxohexadecanoyl-acp + ACP | cytosol | 2.3.1.179, 2.3.1.41 | QLTS01000001_1_467 or QLTS01000001_1_472 or QLTS01000002_1_140 or QLTS01000007_1_52 | -
rxn05336_c0: (3R)-3-Hydroxypalmitoyl-[acyl-carrier-protein]:NADP+ oxidoreductase | NADP + R-3-hydroxypalmitoyl-acyl-carrierprotein- ⇌ H+ + NADPH + 3-oxohexadecanoyl-acp | cytosol | 2.3.1.85, 2.3.1.86 | QLTS01000001_1_470 or QLTS01000002_1_140 or QLTS01000007_1_52 | -
rxn05339_c0: (3R)-3-Hydroxybutanoyl-[acyl-carrier protein]:NADP+ oxidoreductase | NADP + (R)-3-Hydroxybutanoyl-[acyl-carrier protein] ⇌ H+ + NADPH + Acetoacetyl-ACP | cytosol | 2.3.1.85, 2.3.1.86 | QLTS01000001_1_470 or QLTS01000002_1_140 or QLTS01000007_1_52 | -
rxn05347_c0: Acyl-[acyl-carrier-protein]:malonyl-[acyl-carrier-protein] C-acyltransferase (decarboxylating) | H+ + Malonyl-acyl-carrierprotein- + Acetyl-ACP → CO2 + Acetoacetyl-ACP + ACP | cytosol | 2.3.1.179, 2.3.1.41 | QLTS01000001_1_467 or QLTS01000001_1_472 or QLTS01000002_1_140 or QLTS01000007_1_52 | -
rxn05360_c0: 4-methyl-3-oxo-hexanoyl-ACP:NADP+ oxidoreductase | H+ + NADPH + 4-methyl-3-oxo-hexanoyl-ACP ⇌ NADP + 4-methyl-3-hydroxy-hexanoyl-ACP | cytosol | 1.1.1.100 | QLTS01000001_1_470 | -
rxn05364_c0: 6-methyl-3-oxo-octanoyl-ACP:NADP+ oxidoreductase | H+ + NADPH + 6-methyl-3-oxo-octanoyl-ACP ⇌ NADP + 6-methyl-3-hydroxy-octanoyl-ACP | cytosol | 1.1.1.100 | QLTS01000001_1_470 | -
rxn05368_c0: 8-methyl-3-oxo-decanoyl-ACP:NADP+ oxidoreductase | H+ + NADPH + 8-methyl-3-oxo-decanoyl-ACP ⇌ NADP + 8-methyl-3-hydroxy-decanoyl-ACP | cytosol | 1.1.1.100 | QLTS01000001_1_470 | -
rxn05372_c0: 10-methyl-3-oxo-dodecanoyl-ACP:NADP+ oxidoreductase | H+ + NADPH + 10-methyl-3-oxo-dodecanoyl-ACP ⇌ NADP + 10-methyl-3-hydroxy-dodecanoyl-ACP | cytosol | 1.1.1.100 | QLTS01000001_1_470 | -
rxn05376_c0: 12-methyl-3-oxo-tetra-decanoyl-ACP:NADP+ oxidoreductase | H+ + NADPH + 12-methyl-3-oxo-tetra-decanoyl-ACP ⇌ NADP + 12-methyl-3-hydroxy-tetra-decanoyl-ACP | cytosol | 1.1.1.100 | QLTS01000001_1_470 | -
rxn05380_c0: 14-methyl-3-oxo-hexa-decanoyl-ACP:NADP+ oxidoreductase | H+ + NADPH + 14-methyl-3-oxo-hexa-decanoyl-ACP ⇌ NADP + 14-methyl-3-hydroxy-hexa-decanoyl-ACP | cytosol | 1.1.1.100 | QLTS01000001_1_470 | -
rxn05385_c0: 5-methyl-3-oxo-hexanoyl-ACP:NADP+ oxidoreductase | H+ + NADPH + 5-methyl-3-oxo-hexanoyl-ACP ⇌ NADP + 5-methyl-3-hydroxy-hexanoyl-ACP | cytosol | 1.1.1.100 | QLTS01000001_1_470 | -
rxn05389_c0: 7-methyl-3-oxo-octanoyl-ACP:NADP+ oxidoreductase | H+ + NADPH + 7-methyl-3-oxo-octanoyl-ACP ⇌ NADP + 7-methyl-3-hydroxy-octanoyl-ACP | cytosol | 1.1.1.100 | QLTS01000001_1_470 | -
rxn05393_c0: 9-methyl-3-oxo-decanoyl-ACP:NADP+ oxidoreductase | H+ + NADPH + 9-methyl-3-oxo-decanoyl-ACP ⇌ NADP + 9-methyl-3-hydroxy-decanoyl-ACP | cytosol | 1.1.1.100 | QLTS01000001_1_470 | -
rxn05397_c0: 11-methyl-3-oxo-dodecanoyl-ACP:NADP+ oxidoreductase | H+ + NADPH + 11-methyl-3-oxo-dodecanoyl-ACP ⇌ NADP + 11-methyl-3-hydroxy-dodecanoyl-ACP | cytosol | 1.1.1.100 | QLTS01000001_1_470 | -
rxn05401_c0: 13-methyl-3-oxo-tetra-decanoyl-ACP:NADP+ oxidoreductase | H+ + NADPH + 13-methyl-3-oxo-tetra-decanoyl-ACP ⇌ NADP + 13-methyl-3-hydroxy-tetra-decanoyl-ACP | cytosol | 1.1.1.100 | QLTS01000001_1_470 | -
rxn05405_c0: 15-methyl-3-oxo-hexa-decanoyl-ACP:NADP+ oxidoreductase | H+ + NADPH + 15-methyl-3-oxo-hexa-decanoyl-ACP ⇌ NADP + 15-methyl-3-hydroxy-hexa-decanoyl-ACP | cytosol | 1.1.1.100 | QLTS01000001_1_470 | -
rxn05410_c0: 4-methyl-3-oxo-pentanoyl-ACP:NADP+ oxidoreductase | H+ + NADPH + 4-methyl-3-oxo-pentanoyl-ACP ⇌ NADP + 4-methyl-3-hydroxy-pentanoyl-ACP | cytosol | 1.1.1.100 | QLTS01000001_1_470 | -
rxn05414_c0: 6-methyl-3-oxo-heptanoyl-ACP:NADP+ oxidoreductase | H+ + NADPH + 6-methyl-3-oxo-heptanoyl-ACP ⇌ NADP + 6-methyl-3-hydroxy-heptanoyl-ACP | cytosol | 1.1.1.100 | QLTS01000001_1_470 | -
rxn05418_c0: 8-methyl-3-oxo-nonanoyl-ACP:NADP+ oxidoreductase | H+ + NADPH + 8-methyl-3-oxo-nonanoyl-ACP ⇌ NADP + 8-methyl-3-hydroxy-nonanoyl-ACP | cytosol | 1.1.1.100 | QLTS01000001_1_470 | -
rxn05422_c0: 10-methyl-3-oxo-undecanoyl-ACP:NADP+ oxidoreductase | H+ + NADPH + 10-methyl-3-oxo-undecanoyl-ACP ⇌ NADP + 10-methyl-3-hydroxy-undecanoyl-ACP | cytosol | 1.1.1.100 | QLTS01000001_1_470 | -
rxn05426_c0: 12-methyl-3-oxo-tridecanoyl-ACP:NADP+ oxidoreductase | H+ + NADPH + 12-methyl-3-oxo-tridecanoyl-ACP ⇌ NADP + 12-methyl-3-hydroxy-tridecanoyl-ACP | cytosol | 1.1.1.100 | QLTS01000001_1_470 | -
rxn05430_c0: 14-methyl-3-oxo-pentadecanoyl-ACP:NADP+ oxidoreductase | H+ + NADPH + 14-methyl-3-oxo-pentadecanoyl-ACP ⇌ NADP + 14-methyl-3-hydroxy-pentadecanoyl-ACP | cytosol | 1.1.1.100 | QLTS01000001_1_470 | -
rxn05461_c0: 3-Hydroxyoctodecanoyl-ACP:NADP+ oxidoreductase | H+ + NADPH + 3-Oxooctodecanoyl-ACP ⇌ NADP + 3-Hydroxyoctodecanoyl-ACP | cytosol | 1.1.1.100 | QLTS01000001_1_470 | -
rxn05994_c0: acyl-[acyl-carrier-protein]:NAD+ oxidoreductase | H+ + NADH + trans-2,3-Dehydroacyl-[acyl-carrier protein] → NAD + Acyl-[acyl-carrier protein] | cytosol | 1.3.1.9 | QLTS01000001_1_387 | -
rxn07579_c0: rxn07579 | H+ + NADH + (2E)-Octadecenoyl-[acp] → NAD + Stearoyl-[acyl-carrier protein] | cytosol | 1.3.1.9 | QLTS01000001_1_387 | -
rxn07997_c0: 3-oxoacyl-[acyl-carrier-protein] synthase (n-C12:1) | H+ + Malonyl-acyl-carrierprotein- + cis-dec-3-enoyl-[acyl-carrier protein] → CO2 + ACP + 3-oxo-cis-dodec-5-enoyl-[acyl-carrier protein] | cytosol | 2.3.1.179, 2.3.1.41 | QLTS01000001_1_467 | -
rxn07987_c0: 3-oxoacyl-[acyl-carrier-protein] reductase (n-C12:1) | H+ + NADPH + 3-oxo-cis-dodec-5-enoyl-[acyl-carrier protein] ⇌ NADP + (R)-3-hydroxy-cis-dodec-5-enoyl-[acyl-carrier protein] | cytosol | 1.1.1.100 | QLTS01000001_1_470 | -
rxn08386_c0: enoyl-[acyl-carrier-protein] reductase (NADH) (n-C12:1) | H+ + NADH + trans-3-cis-5-dodecenoyl-[acyl-carrier protein] ⇌ NAD + cis-dodec-5-enoyl-[acyl-carrier protein] | cytosol | 1.3.1.9 | QLTS01000001_1_387 | -
rxn07998_c0: 3-oxoacyl-[acyl-carrier-protein] synthase (n-C14:1) | H+ + Malonyl-acyl-carrierprotein- + cis-dodec-5-enoyl-[acyl-carrier protein] → CO2 + ACP + 3-oxo-cis-myristol-7-eoyl-[acyl-carrier protein] | cytosol | 2.3.1.179, 2.3.1.41 | QLTS01000001_1_467 | -
rxn07989_c0: 3-oxoacyl-[acyl-carrier-protein] reductase (n-C14:1) | H+ + NADPH + 3-oxo-cis-myristol-7-eoyl-[acyl-carrier protein] ⇌ NADP + (R)-3-hydroxy-cis-myristol-7-eoyl-[acyl-carrier protein] | cytosol | 1.1.1.100 | QLTS01000001_1_470 | -
rxn08390_c0: enoyl-[acyl-carrier-protein] reductase (NADH) (n-C14:1) | H+ + NADH + trans-3-cis-7-myristoleoyl-[acyl-carrier protein] ⇌ NAD + Tetradecenoyl-ACP | cytosol | 1.3.1.9 | QLTS01000001_1_387 | -
rxn08000_c0: 3-oxoacyl-[acyl-carrier-protein] synthase (n-C16:1) | H+ + Malonyl-acyl-carrierprotein- + Tetradecenoyl-ACP → CO2 + ACP + 3-oxo-cis-palm-9-eoyl-[acyl-carrier protein] | cytosol | 2.3.1.179, 2.3.1.41 | QLTS01000001_1_467 | -
rxn07991_c0: 3-oxoacyl-[acyl-carrier-protein] reductase (n-C16:1) | H+ + NADPH + 3-oxo-cis-palm-9-eoyl-[acyl-carrier protein] ⇌ NADP + (R)-3-hydroxy-cis-palm-9-eoyl-[acyl-carrier protein] | cytosol | 1.1.1.100 | QLTS01000001_1_470 | -
rxn08394_c0: enoyl-[acyl-carrier-protein] reductase (NADH) (n-C16:1) | H+ + NADH + trans-3-cis-9-palmitoleoyl-[acyl-carrier protein] ⇌ NAD + Hexadecenoyl-ACP | cytosol | 1.3.1.9 | QLTS01000001_1_387 | -
rxn08002_c0: 3-oxoacyl-[acyl-carrier-protein] synthase (n-C18:1) | H+ + Malonyl-acyl-carrierprotein- + Hexadecenoyl-ACP → CO2 + ACP + 3-oxo-cis-vacc-11-enoyl-[acyl-carrier protein] | cytosol | 2.3.1.179, 2.3.1.41 | QLTS01000001_1_467 | -
rxn07993_c0: 3-oxoacyl-[acyl-carrier-protein] reductase (n-C18:1) | H+ + NADPH + 3-oxo-cis-vacc-11-enoyl-[acyl-carrier protein] ⇌ NADP + (R)-3-hydroxy-cis-vacc-11-enoyl-[acyl-carrier protein] | cytosol | 1.1.1.100 | QLTS01000001_1_470 | -
rxn08398_c0: enoyl-[acyl-carrier-protein] reductase (NADH) (n-C18:1) | H+ + NADH + trans-3-cis-11-vacceoyl-[acyl-carrier protein] ⇌ NAD + Octadecenoyl-ACP | cytosol | 1.3.1.9 | QLTS01000001_1_387 | -
rxn13667_c0: b-ketoacyl synthetase (Iso-C14:0) | 12 H+ + 8 NADPH + 4 Malonyl-acyl-carrierprotein- + Iso-C6:0 ACP → 4 H2O + 4 CO2 + 8 NADP + 4 ACP + Iso-C14:0 ACP | cytosol | 2.3.1.179, 2.3.1.41 | QLTS01000001_1_467 | -
rxn13668_c0: b-ketoacyl synthetase (Iso-C15:0) | 12 H+ + 8 NADPH + 4 Malonyl-acyl-carrierprotein- + Iso-C7:0 ACP → 4 H2O + 4 CO2 + 8 NADP + 4 ACP + iso-C15:0 ACP | cytosol | 2.3.1.179, 2.3.1.41 | QLTS01000001_1_467 | -
rxn13669_c0: b-ketoacyl synthetase (C15:0) | 15 H+ + 10 NADPH + 5 Malonyl-acyl-carrierprotein- + Fatty Acid (n-C5:0 ACP) → 5 H2O + 5 CO2 + 10 NADP + 5 ACP + pentadecanoyl-ACP (n-C15:0ACP) | cytosol | 2.3.1.179, 2.3.1.41 | QLTS01000001_1_467 | -
rxn13671_c0: b-ketoacyl synthetase (Iso-C16:0) | 15 H+ + 10 NADPH + 5 Malonyl-acyl-carrierprotein- + Iso-C6:0 ACP → 5 H2O + 5 CO2 + 10 NADP + 5 ACP + Iso-C16:0 ACP | cytosol | 2.3.1.179, 2.3.1.41 | QLTS01000001_1_467 | -
rxn13673_c0: b-ketoacyl synthetase (C17:0) | 18 H+ + 12 NADPH + 6 Malonyl-acyl-carrierprotein- + Fatty Acid (n-C5:0 ACP) → 6 H2O + 6 CO2 + 12 NADP + 6 ACP + heptadecanoyl-ACP (n-C17:0ACP) | cytosol | 2.3.1.179, 2.3.1.41 | QLTS01000001_1_467 | -